AGORA2 Campylobacter jejuni subsp jejuni LMG 23218: Biotin metabolism
Organism: Campylobacter jejuni subsp jejuni LMG 23218
17 reactions and 7 genes.

reaction | equation | compartment | EC | gene rule | PMID
AOXSr: 8-amino-7-oxononanoate synthase | L-alanine + H+ + Pimeloyl-CoA ⇌ 8-Amino-7-oxononanoate + CO2 + CoA | cytosol | 2.3.1.47 | - | -
AMAOTr: adenosylmethionine-8-amino-7-oxononanoate transaminase | 8-Amino-7-oxononanoate + S-Adenosyl-L-methionine ⇌ S-Adenosyl-4-methylthio-2-oxobutanoate + 7,8-Diaminononanoate | cytosol | 2.6.1.62 | 889240.3.1192.peg | -
DBTS: dethiobiotin synthase | ATP + CO2 + 7,8-Diaminononanoate → ADP + Dethiobiotin + 3 H+ + phosphate | cytosol | 6.3.3.3 | 889240.3.1193.peg | -
BTS4: Biotin synthase | S-Adenosyl-L-methionine + Dethiobiotin + Sulfur → Biotin + 5-Deoxyadenosine + H+ + L-methionine | cytosol | 2.8.1.6 | 889240.3.763.peg | -
BSORx: Biotin sulfoxide reductase | d-biotin d-sulfoxide + H+ + NADH → Biotin + H2O + NAD+ | cytosol | 1.-.-.- | CJE102_RS04390 | -
BSORy: Biotin sulfoxide reductase | d-biotin d-sulfoxide + H+ + NADPH → Biotin + H2O + NADP+ | cytosol | 1.-.-.- | CJE102_RS04390 | -
BTNCLi: biotin-carboxyl-carrier-protein:carbon-dioxide ligase (ADP-forming) | Holocarboxylase (biotin covalent bound to Lys residue of apoC) + ATP + Bicarbonate → ADP + Carboxybiotin-carboxyl-carrier protein + H+ + phosphate | cytosol | - | CJE102_RS08250 and unknown genes and CJE102_RS08245 | -
MALCOAMT: Malonyl-CoA methyltransferase BioC | S-Adenosyl-L-methionine + Malonyl-CoA → S-Adenosyl-L-homocysteine + Malonyl-CoA methyl ester | cytosol | 2.1.1.197 | - | -
MALCOACD: Malonyl-CoA condensation catalyzed by FabH | H+ + Malonyl-[acyl-carrier protein] + Malonyl-CoA methyl ester → 3-ketoglutaryl-ACP methyl ester + CO2 + CoA | cytosol | - | - | -
3OAACPR1: 3-ketoacyl-ACP-reductase (FabG) | 3-ketoglutaryl-ACP methyl ester + H+ + NADPH → 3-hydroxyglutaryl-ACP methyl ester + NADP+ | cytosol | - | - | -
3HACPR1: 3-hydroxyacyl-ACP-dehydratase (FabZ) | 3-hydroxyglutaryl-ACP methyl ester → Enoylglutaryl-ACP methyl ester + H2O | cytosol | - | - | -
EACPR1: Enoyl-ACP-reductase (FabI) | Enoylglutaryl-ACP methyl ester + H+ + NADPH → Glutaryl-ACP methyl ester + NADP+ | cytosol | - | - | -
GACPCD: Glutaryl-ACP condensation catalyzed by FabB or FabF | Glutaryl-ACP methyl ester + H+ + Malonyl-[acyl-carrier protein] → 3-ketopimeloyl-ACP methyl ester + acyl carrier protein + CO2 | cytosol | - | - | -
3OAACPR2: 3-ketoacyl-ACP-reductase (FabG) | 3-ketopimeloyl-ACP methyl ester + H+ + NADPH → 3-hydroxypimeloyl-ACP methyl ester + NADP+ | cytosol | - | - | -
3HACPR2: 3-hydroxyacyl-ACP-dehydratase (FabZ) | 3-hydroxypimeloyl-ACP methyl ester → Enoylpimeloyl-ACP methyl ester + H2O | cytosol | - | - | -
EACPR2: Enoyl-ACP-reductase (FabI) | Enoylpimeloyl-ACP methyl ester + H+ + NADPH → NADP+ + Pimeloyl-ACP methyl ester | cytosol | - | - | -
PMACPME: Cleavage of ester from pimeloyl-ACP methyl ester (BioH) | H2O + Pimeloyl-ACP methyl ester → H+ + methanol + Pimeloyl-ACP | cytosol | 3.1.1.85 | 889240.3.1190_7.peg | -

Genes: 889240.3.1192.peg, CJE102_RS04390, CJE102_RS08250, CJE102_RS08245, 889240.3.763.peg, 889240.3.1193.peg, 889240.3.1190_7.peg